Transport reactions in Homo sapiens (part 19 of 22)
Subsystem of blankName (saracardoso/Metabolic_Models), a genome-scale metabolic model of Homo sapiens. It holds 4034 reactions and 586 genes.

3384. Transport of 25-Hydroxycholesterol, Extracellular Space, within Lipoproteins
   25-hydroxycholesterol [cytosol] → 25-hydroxycholesterol [extracellular]
   Evidence: PMID 10998465

3385. Transport of Desmosterol, Endoplasmatic Reticulum, within Lipoproteins
   desmosterol [endoplasmic reticulum] → desmosterol [cytosol]
   Evidence: PMID 10998465 Closed in the default model.

3386. Transport of Desmosterol, Extracellular Space, within Lipoproteins
   desmosterol [cytosol] → desmosterol [extracellular]
   Evidence: PMID 10998465

3387. Transport of 3-Iodo-L-Tyrosine
   3-iodo-L-tyrosine [cytosol] + Na+ [extracellular] ⇌ Na+ [cytosol] + 3-iodo-L-tyrosine [extracellular]

3388. Transport of 3, 5-Diiodo-L-Tyrosine
   3,5-diiodo-L-tyrosine [cytosol] + Na+ [extracellular] ⇌ Na+ [cytosol] + 3,5-diiodo-L-tyrosine [extracellular]

3389. Transport of 13-Cis-Retinoate
   13-cis-retinoate [cytosol] ⇌ 13-cis-retinoate [extracellular]

3390. Transport of 9-Cis-Retinoate
   9-cis-retinoate [cytosol] ⇌ 9-cis-retinoate [extracellular]

3391. 2, 5-Dihydroxybenzoate Diffusion, Cytosol
   2,5-dihydroxybenzoate [cytosol] ⇌ 2,5-dihydroxybenzoate [extracellular]

3392. Formyl-N-Acetyl-5-Methoxykynurenamine Diffusion, Cytosol
   formyl-N-acetyl-5-methoxykynurenamine [cytosol] ⇌ formyl-N-acetyl-5-methoxykynurenamine [extracellular]

3393. Peroxynitrite Diffusion, Cytosol
   peroxynitrite [cytosol] ⇌ peroxynitrite [extracellular]
   Evidence: PMID 19267456

3394. Transport of HomocysteineThiolactone
   homocysteine-thiolactone [cytosol] ⇌ homocysteine-thiolactone [extracellular]
   Evidence: PMID 22406444

3395. Transport (ATP-Dependent) into Extracellular Space
   ATP [cytosol] + gamma-glutamyl-cysteine [cytosol] + H2O [cytosol] → ADP [cytosol] + H+ [cytosol] + Pi [cytosol] + gamma-glutamyl-cysteine [extracellular]
   Evidence: PMID 12897433

3396. Melatonin Diffusion, Cytosol
   melatonin [cytosol] → melatonin [extracellular]
   Evidence: PMID 15649735

3397. 6-Hydroxymelatonin Diffusion, Cytosol
   6-hydroxymelatonin [cytosol] → 6-hydroxymelatonin [extracellular]

3398. Assumed Passive Diffusion into Extracellular Space
   picolinic acid [cytosol] ⇌ picolinic acid [extracellular]

3399. Assumed Passive Diffusion into Extracellular Space
   uroporphyrin I [cytosol] ⇌ uroporphyrin I [extracellular]

3400. Assumed Passive Diffusion into Extracellular Space
   porphobilinogen [cytosol] ⇌ porphobilinogen [extracellular]

3401. Assumed Passive Diffusion into Extracellular Space
   propane-1,2-diol [cytosol] ⇌ propane-1,2-diol [extracellular]

3402. Assumed Passive Diffusion into Extracellular Space
   S-adenosylmethioninamine [cytosol] → S-adenosylmethioninamine [extracellular]
   Evidence: PMID 12031851 Closed in the default model.

3403. Assumed Passive Diffusion into Extracellular Space
   L-xylulose [cytosol] ⇌ L-xylulose [extracellular]

3404. Assumed Passive Diffusion into Extracellular Space
   D-xylulose [cytosol] ⇌ D-xylulose [extracellular]

3405. Assumed Passive Diffusion into Extracellular Space
   D-gluconic acid [cytosol] ⇌ D-gluconic acid [extracellular]

3406. Assumed Passive Diffusion into Extracellular Space
   malonic-dialdehyde [cytosol] ⇌ malonic-dialdehyde [extracellular]
   Evidence: PMID 7132582

3407. Assumed Passive Diffusion into Extracellular Space
   imidazole-4-acetate [extracellular] ⇌ imidazole-4-acetate [cytosol]

3408. Passive Diffusion into Extracellular Space
   sphinganine [extracellular] ⇌ sphinganine [cytosol]
   Evidence: PMID 16009329, 25133174

3409. MAR08737
   sphinganine [cytosol] ⇌ sphinganine [endoplasmic reticulum]
   MetaNetX MNXR104483

3410. Assumed Passive Diffusion into Extracellular Space
   2-arachidonoylglycerol [cytosol] ⇌ 2-arachidonoylglycerol [extracellular]
   Evidence: PMID 16808043, 25817877

3411. Transport (ATP-Dependent) into Extracellular Space
   12,13-hydroxyoctadec-9(z)-enoate [cytosol] + ATP [cytosol] + H2O [cytosol] → ADP [cytosol] + H+ [cytosol] + Pi [cytosol] + 12,13-hydroxyoctadec-9(z)-enoate [extracellular]
   Evidence: PMID 9831619, 5555776, 23104810

3412. Transport (ATP-Dependent) into Extracellular Space
   9,10-hydroxyoctadec-12(Z)-enoate [cytosol] + ATP [cytosol] + H2O [cytosol] → ADP [cytosol] + H+ [cytosol] + Pi [cytosol] + 9,10-hydroxyoctadec-12(Z)-enoate [extracellular]
   Evidence: PMID 9831619, 5555776, 23104810

3413. Transport to Extracellular Space
   fructose-1,6-bisphosphate [cytosol] ⇌ fructose-1,6-bisphosphate [extracellular]

3414. Transport of Cocaine
   cocaine [extracellular] ⇌ cocaine [cytosol]

3415. Transport of Cocaine, Endoplasmic Reticulum
   cocaine [cytosol] → cocaine [endoplasmic reticulum] Closed in the default model.

3416. Transport of 5-Amino-2-Oxopentanoic Acid, Peroxisome
   5-amino-2-oxopentanoic acid [peroxisome] ⇌ 5-amino-2-oxopentanoic acid [cytosol]

3417. Transport of 5-Amino-2-Oxopentanoic Acid, Extracellular
   5-amino-2-oxopentanoic acid [cytosol] ⇌ 5-amino-2-oxopentanoic acid [extracellular]

3418. Transport of Lanosterol, Endoplasmic Reticulum
   lanosterol [endoplasmic reticulum] → lanosterol [cytosol] Closed in the default model.

3419. Transport of Lanosterol
   lanosterol [cytosol] → lanosterol [extracellular]
   Evidence: PMID 10998465
   MetaNetX MNXR101014

3420. Dopamine 4-0-Sulfate Transport (Diffusion)
   Dopamine 4-O-Sulphate [cytosol] → Dopamine 4-O-Sulphate [extracellular]
   Evidence: PMID 23826355

3421. Dopamine 4-O-Glucuronide Transport, EC 3.6.3.44
   ATP [cytosol] + H2O [cytosol] + Dopamine-4-O-Glucuronide [cytosol] → ADP [cytosol] + H+ [cytosol] + Pi [cytosol] + Dopamine-4-O-Glucuronide [extracellular]
   Genes: ABCC1 Closed in the default model.

3422. Dopamine 3-O-Glucuronide Transport, EC 3.6.3.44
   ATP [cytosol] + H2O [cytosol] + Dopamine-3-O-Glucuronide [cytosol] → ADP [cytosol] + H+ [cytosol] + Pi [cytosol] + Dopamine-3-O-Glucuronide [extracellular]
   Genes: ABCC1
   Evidence: PMID 8640791 Closed in the default model.

3423. Transport of 5-S-Glutathionyl-L-Dopa, EC 3.6.3.44
   5-S-glutathionyl-L-dopa [cytosol] + ATP [cytosol] + H2O [cytosol] → ADP [cytosol] + H+ [cytosol] + Pi [cytosol] + 5-S-glutathionyl-L-dopa [extracellular]
   Genes: RALBP1 or ABCC1
   Evidence: PMID 9164836 Closed in the default model.

3424. Transport of 5-S-Cysteinyldopa
   5-S-cysteinyldopa [cytosol] → 5-S-cysteinyldopa [extracellular] Closed in the default model.

3425. Transport of 4-S-Glutathionyl-5, 6-Dihydroxyindoline
   ATP [cytosol] + H2O [cytosol] + 4-S-Glutathionyl-5,6-Dihydroxyindoline [cytosol] → ADP [cytosol] + H+ [cytosol] + Pi [cytosol] + 4-S-Glutathionyl-5,6-Dihydroxyindoline [extracellular] Closed in the default model.

3426. Transport of 5-S-Cysteinyldopamine
   5-S-Cysteinyldopamine [cytosol] → 5-S-Cysteinyldopamine [extracellular] Closed in the default model.

3427. Transport of 5-S-Glutathionyl-Dopamine, EC 3.6.3.44
   5-S-glutathionyl-dopamine [cytosol] + ATP [cytosol] + H2O [cytosol] → ADP [cytosol] + H+ [cytosol] + Pi [cytosol] + 5-S-glutathionyl-dopamine [extracellular]
   Genes: RALBP1 or ABCC1 Closed in the default model.

3428. Transport of 6, 7-Dihydroxy-1, 2, 3, 4-Tetrahydroisoquinoline
   6,7-dihydroxy-1,2,3,4-tetrahydroisoquinoline [cytosol] → 6,7-dihydroxy-1,2,3,4-tetrahydroisoquinoline [extracellular]
   Evidence: PMID 8420138 Closed in the default model.

3429. Transport of 6, 7-Dihydroxy-1, 2, 3, 4-Tetrahydroisoquinoline
   1,2-dehydrosalsolinol [cytosol] → 1,2-dehydrosalsolinol [extracellular]
   Evidence: PMID 8420138 Closed in the default model.

3430. Ganglioside Ga1 (Asialo Gm1) Endocytosis
   GA1 [extracellular] → GA1 [lysosome]

3431. Lactosylceramide Endocytosis
   Galactosyl Glucosyl Ceramide [extracellular] → Galactosyl Glucosyl Ceramide [Golgi apparatus] Closed in the default model.

3432. Lactosylceramide Endocytosis
   Galactosyl Glucosyl Ceramide [extracellular] → Galactosyl Glucosyl Ceramide [lysosome] Closed in the default model.

3433. Ganglioside Gd3 Endocytosis
   GD3 [extracellular] → GD3 [Golgi apparatus]

3434. Ganglioside Gd3 Endocytosis
   GD3 [extracellular] → GD3 [lysosome] Closed in the default model.

3435. Transport of Gd3, Lysosomal
   GD3 [lysosome] → GD3 [cytosol]

3436. Ganglioside Gm1 Endocytosis
   Ganglioside Gm1 [extracellular] → Ganglioside Gm1 [lysosome]

3437. Ganglioside Gm2 Endocytosis
   GM2 [extracellular] → GM2 [Golgi apparatus]

3438. Ganglioside Gm2 Endocytosis
   GM2 [extracellular] → GM2 [lysosome] Closed in the default model.

3439. Omega Hydroxy Testosterone Transport
   19-hydroxytestosterone [cytosol] → 19-hydroxytestosterone [endoplasmic reticulum] Closed in the default model.

3440. UDPgalactose Transport (Nuclear)
   UDP-galactose [cytosol] → UDP-galactose [nucleus] Closed in the default model.

3441. UDPgalactose Transport, Endoplasmatic Reticulum
   UDP-galactose [cytosol] → UDP-galactose [endoplasmic reticulum] Closed in the default model.

3442. Fatty Acid Intracellular Transport, Mitochondrial
   (9Z,12Z,15Z,18Z)-tetracosatetraenoyl-CoA [cytosol] ⇌ (9Z,12Z,15Z,18Z)-tetracosatetraenoyl-CoA [mitochondria]

3443. Fatty Acid Intracellular Transport, Mitochondrial
   (6Z,9Z,12Z,15Z,18Z)-tetracosapentaenoyl-CoA [cytosol] ⇌ (6Z,9Z,12Z,15Z,18Z)-tetracosapentaenoyl-CoA [mitochondria]

3444. Fatty Acid Intracellular Transport, Mitochondrial
   (9Z,12Z,15Z,18Z,21Z)-tetracosapentaenoyl-CoA [cytosol] ⇌ (9Z,12Z,15Z,18Z,21Z)-tetracosapentaenoyl-CoA [mitochondria]

3445. Transport of 3, 4-Dihydroxyphenylethanol via Passive Diffusion
   3,4-Dihydroxyphenylethanol [extracellular] ⇌ 3,4-Dihydroxyphenylethanol [cytosol]

3446. Galactocerebroside Intracellular Transport
   D-galactosyl-N-acylsphingosine [cytosol] → D-galactosyl-N-acylsphingosine [endoplasmic reticulum] Closed in the default model.

3447. Galactocerebroside Intracellular Transport
   D-galactosyl-N-acylsphingosine [cytosol] → D-galactosyl-N-acylsphingosine [nucleus] Closed in the default model.

3448. Ceramide Transport Protei
   ceramide pool [cytosol] → ceramide pool [nucleus] Closed in the default model.

3449. Transport of Gd1A
   GD1a [Golgi apparatus] → GD1a [cytosol]

3450. ADP/ATP Transporter, Golgi
   ADP [Golgi apparatus] + ATP [cytosol] → ADP [cytosol] + ATP [Golgi apparatus] Closed in the default model.

3451. Transport of Gd1B
   GD1b [cytosol] ⇌ GD1b [lysosome]

3452. Adenosine 3', 5'-Bisphosphate Lysosome Transport
   PAP [lysosome] → PAP [cytosol] Closed in the default model.

3453. Glucuronidated bile acid excretion (CA-24G)
   ATP [cytosol] + H2O [cytosol] + Cholic acid-24glucuronide, CA-24G [cytosol] → ADP [cytosol] + H+ [cytosol] + Pi [cytosol] + Cholic acid-24glucuronide, CA-24G [extracellular]
   Genes: ABCC2 or ABCC3 or ABCG2
   Evidence: PMID 10529008, 25210150 Closed in the default model.

3454. Glucuronidated Compound Transport (CA-24G)
   Cholic acid-24glucuronide, CA-24G [cytosol] → Cholic acid-24glucuronide, CA-24G [endoplasmic reticulum] Closed in the default model.

3455. Glucuronidated bile acid excretion (CDCA-24G)
   ATP [cytosol] + H2O [cytosol] + Chenodeoxycholic acid-24glucuronide, CDCA-24G [cytosol] → ADP [cytosol] + H+ [cytosol] + Pi [cytosol] + Chenodeoxycholic acid-24glucuronide, CDCA-24G [extracellular]
   Genes: ABCC2 or ABCB11 or ABCC3 or ABCG2
   Evidence: PMID 10529008, 25210150 Closed in the default model.

3456. Glucuronidated Compound Transport (CDCA-24G)
   Chenodeoxycholic acid-24glucuronide, CDCA-24G [cytosol] → Chenodeoxycholic acid-24glucuronide, CDCA-24G [endoplasmic reticulum] Closed in the default model.

3457. Glucuronidated bile acid excretion (CDCA-3G)
   ATP [cytosol] + H2O [cytosol] + Chenodeoxycholic acid-3glucuronide, CDCA-3G [cytosol] → ADP [cytosol] + H+ [cytosol] + Pi [cytosol] + Chenodeoxycholic acid-3glucuronide, CDCA-3G [extracellular]
   Genes: ABCC2 or ABCB11 or ABCC3 or ABCG2
   Evidence: PMID 10529008, 25210150 Closed in the default model.

3458. Glucuronidated Compound Transport (CDCA-3G)
   Chenodeoxycholic acid-3glucuronide, CDCA-3G [cytosol] → Chenodeoxycholic acid-3glucuronide, CDCA-3G [endoplasmic reticulum] Closed in the default model.

3459. Glucuronidated bile acid excretion (DCA-24g)
   ATP [cytosol] + H2O [cytosol] + Deoxycholic acid-24glucuronide, CDA-24G [cytosol] → ADP [cytosol] + H+ [cytosol] + Pi [cytosol] + Deoxycholic acid-24glucuronide, CDA-24G [extracellular]
   Genes: ABCC2 or ABCB11 or ABCC3 or ABCG2
   Evidence: PMID 10529008, 25210150 Closed in the default model.

3460. Glucuronidated Compound Transport (DCA-24g)
   Deoxycholic acid-24glucuronide, CDA-24G [cytosol] → Deoxycholic acid-24glucuronide, CDA-24G [endoplasmic reticulum] Closed in the default model.

3461. Glucuronidated bile acid excretion (DCA-3G)
   ATP [cytosol] + H2O [cytosol] + Deoxycholic acid-3glucuronide, CDA-3G [cytosol] → ADP [cytosol] + H+ [cytosol] + Pi [cytosol] + Deoxycholic acid-3glucuronide, CDA-3G [extracellular]
   Genes: ABCC2 or ABCB11 or ABCC3 or ABCG2
   Evidence: PMID 10529008, 25210150 Closed in the default model.

3462. Glucuronidated Compound Transport (DCA-3G)
   Deoxycholic acid-3glucuronide, CDA-3G [cytosol] → Deoxycholic acid-3glucuronide, CDA-3G [endoplasmic reticulum] Closed in the default model.

3463. Glucuronidated bile acid excretion (HCA-24G)
   ATP [cytosol] + H2O [cytosol] + Hyocholic acid-24glucuronide, HCA-24G [cytosol] → ADP [cytosol] + H+ [cytosol] + Pi [cytosol] + Hyocholic acid-24glucuronide, HCA-24G [extracellular]
   Genes: ABCC2 or ABCB11 or ABCC3 or ABCG2
   Evidence: PMID 10529008, 25210150 Closed in the default model.

3464. Glucuronidated Compound Transport (HCA-24G)
   Hyocholic acid-24glucuronide, HCA-24G [cytosol] → Hyocholic acid-24glucuronide, HCA-24G [endoplasmic reticulum] Closed in the default model.

3465. Glucuronidated bile acid excretion (HCA-6G)
   ATP [cytosol] + H2O [cytosol] + Hyocholic acid-6glucuronide, HCA-6G [cytosol] → ADP [cytosol] + H+ [cytosol] + Pi [cytosol] + Hyocholic acid-6glucuronide, HCA-6G [extracellular]
   Genes: ABCC2 or ABCB11 or ABCC3 or ABCG2
   Evidence: PMID 10529008, 25210150 Closed in the default model.

3466. Glucuronidated Compound Transport (HCA-6G)
   Hyocholic acid-6glucuronide, HCA-6G [cytosol] → Hyocholic acid-6glucuronide, HCA-6G [endoplasmic reticulum] Closed in the default model.

3467. Glucuronidated bile acid excretion (HDCA-24G)
   ATP [cytosol] + H2O [cytosol] + Hyodeoxycholic acid-24glucuronide, HDCA-24G [cytosol] → ADP [cytosol] + H+ [cytosol] + Pi [cytosol] + Hyodeoxycholic acid-24glucuronide, HDCA-24G [extracellular]
   Genes: ABCC2 or ABCB11 or ABCC3 or ABCG2
   Evidence: PMID 10529008, 25210150 Closed in the default model.

3468. Glucuronidated Compound Transport (HDCA-24G)
   Hyodeoxycholic acid-24glucuronide, HDCA-24G [cytosol] → Hyodeoxycholic acid-24glucuronide, HDCA-24G [endoplasmic reticulum] Closed in the default model.

3469. Glucuronidated bile acid excretion (HDCA-6G)
   ATP [cytosol] + H2O [cytosol] + Hyodeoxycholic acid-6glucuronide, HDCA-6G [cytosol] → ADP [cytosol] + H+ [cytosol] + Pi [cytosol] + Hyodeoxycholic acid-6glucuronide, HDCA-6G [extracellular]
   Genes: ABCC2 or ABCB11 or ABCC3 or ABCG2
   Evidence: PMID 10529008, 25210150 Closed in the default model.

3470. Glucuronidated Compound Transport (HDCA-6G)
   Hyodeoxycholic acid-6glucuronide, HDCA-6G [cytosol] → Hyodeoxycholic acid-6glucuronide, HDCA-6G [endoplasmic reticulum] Closed in the default model.

3471. Glucuronidated bile acid excretion (LCA-24G)
   ATP [cytosol] + H2O [cytosol] + Lithocholic acid-24glucuronide, CDCA-24G [cytosol] → ADP [cytosol] + H+ [cytosol] + Pi [cytosol] + Lithocholic acid-24glucuronide, CDCA-24G [extracellular]
   Genes: ABCC2 or ABCB11 or ABCC3 or ABCG2
   Evidence: PMID 10529008, 25210150 Closed in the default model.

3472. Glucuronidated Compound Transport (LCA-24G)
   Lithocholic acid-24glucuronide, CDCA-24G [cytosol] → Lithocholic acid-24glucuronide, CDCA-24G [endoplasmic reticulum] Closed in the default model.

3473. Glucuronidated bile acid excretion (LCA-3G)
   ATP [cytosol] + H2O [cytosol] + Lithocholic acid-3glucuronide, CDCA-3G [cytosol] → ADP [cytosol] + H+ [cytosol] + Pi [cytosol] + Lithocholic acid-3glucuronide, CDCA-3G [extracellular]
   Genes: ABCC2 or ABCB11 or ABCC3 or ABCG2
   Evidence: PMID 10529008, 25210150 Closed in the default model.

3474. Glucuronidated Compound Transport (LCA-3G)
   Lithocholic acid-3glucuronide, CDCA-3G [cytosol] → Lithocholic acid-3glucuronide, CDCA-3G [endoplasmic reticulum] Closed in the default model.

3475. Bile salt transport (hyodeoxycholic acid)
   hyodeoxycholate [cytosol] → hyodeoxycholate [endoplasmic reticulum]
   Evidence: PMID 15975683 Closed in the default model.

3476. 1A25HVITD2tm
   1-alpha,25-dihydroxyvitamin D2 [mitochondria] → 1-alpha,25-dihydroxyvitamin D2 [cytosol] Closed in the default model.

3477. 1A25HVITD2t
   1-alpha,25-dihydroxyvitamin D2 [cytosol] → 1-alpha,25-dihydroxyvitamin D2 [extracellular] Closed in the default model.

3478. Htmi
   H+ [inner mitochondria] → H+ [mitochondria]
   Genes: SLC25A14 or UCP1 or SLC25A27 or UCP3 or UCP2
   MetaNetX MNXR100765 Closed in the default model.

3479. MAR10023
   biomass [cytosol] → biomass [extracellular]

3480. acyl-CoA pool transport (Cytosol to Peroxisome)
   acyl-CoA pool [cytosol] ⇌ acyl-CoA pool [peroxisome]

3481. TAG-chylomicron pool transport (Cytosol to Extracellular)
   TAG-chylomicron pool [cytosol] → TAG-chylomicron pool [extracellular]

3482. TAG-chylomicron pool transport (Cytosol to Lysosome)
   TAG-chylomicron pool [cytosol] ⇌ TAG-chylomicron pool [lysosome]

3483. 1,2-diacylglycerol-LD-PC pool transport(Cytosol to Golgi apparatus)
   1,2-diacylglycerol-LD-PC pool [cytosol] ⇌ 1,2-diacylglycerol-LD-PC pool [Golgi apparatus]

3484. 1,2-diacylglycerol-LD-PC pool transport(Cytosol to Nucleus)
   1,2-diacylglycerol-LD-PC pool [cytosol] ⇌ 1,2-diacylglycerol-LD-PC pool [nucleus]

3485. 1,2-diacylglycerol-LD-PC pool transport(Cytosol to Extracellular)
   1,2-diacylglycerol-LD-PC pool [cytosol] → 1,2-diacylglycerol-LD-PC pool [extracellular]

3486. 1,2-diacylglycerol-LD-PI pool transport(Cytosol to Extracellular)
   1,2-diacylglycerol-LD-PI pool [cytosol] → 1,2-diacylglycerol-LD-PI pool [nucleus] Closed in the default model.

3487. CDP-diacylglycerol-CL pool transport(Cytosol to Mitochondria)
   CDP-diacylglycerol-CL pool [cytosol] ⇌ CDP-diacylglycerol-CL pool [mitochondria]

3488. fatty acid-chylomicron pool transport(Cytosol to Extracellular)
   fatty acid-chylomicron pool [cytosol] → fatty acid-chylomicron pool [extracellular] Closed in the default model.

3489. fatty acid-VLDL pool transport(Cytosol to Extracellular)
   fatty acid-VLDL pool [cytosol] → fatty acid-VLDL pool [extracellular] Closed in the default model.

3490. phosphatidate-LD-PI pool transport(Cytosol to Mitochondria)
   phosphatidate-LD-PI pool [cytosol] → phosphatidate-LD-PI pool [mitochondria] Closed in the default model.

3491. phosphatidate-LD-PI pool transport(Cytosol to Endoplasmic reticulum)
   phosphatidate-LD-PI pool [cytosol] → phosphatidate-LD-PI pool [endoplasmic reticulum] Closed in the default model.

3492. protein transport (Cytosol to Endoplasmic reticulum)
   [protein] [cytosol] ⇌ [protein] [endoplasmic reticulum]

3493. N-formyl-L-glutamate transport (Cytosol to Extracellular)
   N-formyl-L-glutamate [cytosol] → N-formyl-L-glutamate [extracellular] Closed in the default model.

3494. MAR10100
   ATP [cytosol] + H2O [cytosol] + taurodehydrocholic acid [cytosol] → ADP [cytosol] + H+ [cytosol] + Pi [cytosol] + taurodehydrocholic acid [extracellular]
   Genes: ABCB11 or ABCC3
   Evidence: PMID 17404808, 19498215 Closed in the default model.

3495. MAR10101
   ATP [cytosol] + H2O [cytosol] + taurohyocholic acid [cytosol] → ADP [cytosol] + H+ [cytosol] + Pi [cytosol] + taurohyocholic acid [extracellular]
   Genes: ABCB11 or ABCC3
   Evidence: PMID 17404808, 19498215 Closed in the default model.

3496. MAR10102
   ATP [cytosol] + H2O [cytosol] + glycohyocholic acid [cytosol] → ADP [cytosol] + H+ [cytosol] + Pi [cytosol] + glycohyocholic acid [extracellular]
   Genes: ABCB11 or ABCC3
   Evidence: PMID 17404808, 19498215 Closed in the default model.

3497. MAR10109
   ATP [cytosol] + H2O [cytosol] + glycodehydrocholic acid [cytosol] → ADP [cytosol] + H+ [cytosol] + Pi [cytosol] + glycodehydrocholic acid [extracellular]
   Genes: ABCB11 or ABCC3
   Evidence: PMID 17404808, 19498215 Closed in the default model.

3498. MAR10117
   ATP [cytosol] + H2O [cytosol] + tauro-omega-muricholic acid [cytosol] → ADP [cytosol] + H+ [cytosol] + Pi [cytosol] + tauro-omega-muricholic acid [extracellular]
   Genes: ABCB11 or ABCC3
   Evidence: PMID 17404808, 19498215 Closed in the default model.

3499. MAR10126
   ATP [cytosol] + H2O [cytosol] + glycohyodeoxycholic acid [cytosol] → ADP [cytosol] + H+ [cytosol] + Pi [cytosol] + glycohyodeoxycholic acid [extracellular]
   Genes: ABCB11 or ABCC3
   Evidence: PMID 17404808, 19498215 Closed in the default model.

3500. MAR00025
   activation-ppara [nucleus] → activation-ppara [cytosol]
   Genes: ME1 or TRIB3 or SULT2A1 or HMGCS1 or G0S2 or SLC27A1 or GLIPR1 or RGL1 or TNFRSF21 or TIAM2 or PLIN2 or NPAS2 or TXNRD1
   Evidence: PMID 12505311, 14999402, 19710929, 17604218, 16476485, 18288277, 16503871, 10529898, 11330046 Closed in the default model.

3501. MAR00030
   activation-ppara [cytosol] → activation-ppara [nucleus]
   Genes: PDK4 or ABCB4 or FAS or SREBF1 or SCD or PLTP or SULT2A1 or CBX1 or CPT1A or APOA5 or EHHADH or ACADM or APOA1 or SLC27A1 or HMGCS2 or FADS2 or CD36 or MTTP or PLIN2 or FADS1 or ACSL1 or UGT2B4 or CPT2 or APOA2 or ACOX1 or FABP1 or ABCA1 or PLIN1 or PEX11A or SLC27A4 or GPD1 or ANGPTL4 or FASN or LPL or CIDEA or PNPLA2 or DGAT1 or PDIA2 or CYP4A11 or ACACA
   Evidence: PMID 12505311, 14999402, 19710929, 17604218, 16476485, 18288277, 16503871, 10529898, 11330046 Closed in the default model.

3502. MAR01592
   7alpha,12alpha-dihydroxycholest-4-en-3-one [endoplasmic reticulum] + ATP [endoplasmic reticulum] + H2O [endoplasmic reticulum] → 7alpha,12alpha-dihydroxycholest-4-en-3-one [cytosol] + ADP [endoplasmic reticulum] + H+ [endoplasmic reticulum] + Pi [endoplasmic reticulum]
   Evidence: PMID 12543708
   MetaNetX MNXR105428 Closed in the default model.

3503. MAR01593
   7alpha,12alpha-dihydroxycholest-4-en-3-one [cytosol] → 7alpha,12alpha-dihydroxycholest-4-en-3-one [endoplasmic reticulum]
   Evidence: PMID 12543708
   MetaNetX MNXR105235 Closed in the default model.

3504. Transport of 7Alpha, 12Alpha-Dihydroxycholest-4-En-3-One, Active Transport
   7alpha,12alpha-dihydroxycholest-4-en-3-one [cytosol] + ATP [cytosol] + H2O [cytosol] → ADP [cytosol] + H+ [cytosol] + Pi [cytosol] + 7alpha,12alpha-dihydroxycholest-4-en-3-one [extracellular]
   Genes: ABCB11 or ABCC3 or ABCC11
   Evidence: PMID 19498215 Closed in the default model.

3505. MAR09581
   guanidine [cytosol] → guanidine [extracellular]
   Genes: SLC22A3 or SLC22A1 Closed in the default model.

3506. MAR09582
   guanidine [extracellular] + H+ [extracellular] → guanidine [cytosol] + H+ [cytosol]
   Genes: SLC47A1 or SLC47A2 Closed in the default model.

3507. MAR09583
   metformin [cytosol] → metformin [extracellular]
   Genes: SLC22A2 or SLC22A1 Closed in the default model.

3508. MAR09584
   H+ [extracellular] + metformin [extracellular] → H+ [cytosol] + metformin [cytosol]
   Genes: SLC47A1 or SLC47A2 Closed in the default model.

3509. MAR00018
   cholesterol [cytosol] ⇌ cholesterol [extracellular]
   Genes: NPC1L1
   Rhea 39750, 39747; MetaNetX MNXR96700

3510. MAR00019
   cholesterol-ester pool [extracellular] → cholesterol-ester pool [lysosome]
   Genes: SCARB1 Closed in the default model.

3511. MAR03597
   cholesterol-ester pool [lysosome] → cholesterol-ester pool [endoplasmic reticulum]

3512. MAR00020
   cholesterol-ester pool [cytosol] ⇌ cholesterol-ester pool [endoplasmic reticulum]

3513. MAR00444
   glycerol [cytosol] → glycerol [extracellular]
   Genes: AQP7 or AQP3 or AQP7B
   Evidence: PMID 9124577
   Rhea 29678, 29675; MetaNetX MNXR100343 Closed in the default model.

3514. Water And Glycerol Transport by Aqp
   glycerol [extracellular] + H2O [extracellular] ⇌ glycerol [cytosol] + H2O [cytosol]
   Genes: AQP9 or AQP10 or AQP7 or AQP3

3515. MAR00446
   glycerol [cytosol] → glycerol [mitochondria]
   Evidence: PMID 9124577
   Rhea 29678, 29675; MetaNetX MNXR100343 Closed in the default model.

3516. MAR00469
   ATP [cytosol] + H2O [cytosol] + PE-LD pool [cytosol] → ADP [cytosol] + H+ [cytosol] + PE-LD pool [extracellular] + Pi [cytosol]
   Evidence: PMID 12663868, 16622704, 17404808 Closed in the default model.

3517. Phosphatidylethanolamine Flippase, EC 3.6.3.1
   ATP [cytosol] + H2O [cytosol] + PE-LD pool [extracellular] → ADP [cytosol] + H+ [cytosol] + PE-LD pool [cytosol] + Pi [cytosol]
   Genes: ABCB4 or ATP8A1 or ATP10A
   Evidence: PMID 10198212, 10856717, 11353404
   MetaNetX MNXR102477 Closed in the default model.

3518. MAR08528
   PE-LD pool [cytosol] ⇌ PE-LD pool [mitochondria]
   MetaNetX MNXR102505

3519. MAR00464
   PE-LD pool [cytosol] → PE-LD pool [endoplasmic reticulum]
   MetaNetX MNXR102505 Closed in the default model.

3520. Phosphatidylethanolamine Flippase, EC 3.6.3.1
   ATP [cytosol] + H2O [cytosol] + PE-LD pool [cytosol] → ADP [cytosol] + H+ [cytosol] + PE-LD pool [mitochondria] + Pi [cytosol]
   Genes: ATP8A1 or ATP10A
   Evidence: PMID 10198212, 10856717, 11353404
   MetaNetX MNXR102479 Closed in the default model.

3521. Phosphatidylethanolamine Transport, EC 2.3.1.12
   PE-LD pool [extracellular] → PE-LD pool [cytosol]
   Evidence: PMID 11591435, 12814641, 15599942, 1679347, 7487879, 8188243
   MetaNetX MNXR102505 Closed in the default model.

3522. MAR01910
   ATP [endoplasmic reticulum] + cholesterol [endoplasmic reticulum] + H2O [endoplasmic reticulum] → ADP [endoplasmic reticulum] + cholesterol [cytosol] + H+ [endoplasmic reticulum] + Pi [endoplasmic reticulum]
   Evidence: PMID 15209530
   Rhea 39052, 39051; MetaNetX MNXR96713 Closed in the default model.

3523. MAR01911
   ATP [cytosol] + cholesterol [cytosol] + H2O [cytosol] → ADP [cytosol] + cholesterol [extracellular] + H+ [cytosol] + Pi [cytosol]
   Genes: (ABCG5 and ABCG8) or ABCA1 or ABCG1
   Evidence: PMID 12663868, 16622704, 17404808
   Rhea 39052, 39051; MetaNetX MNXR96713 Closed in the default model.

3524. MAR01919, EC 2.8.2.2
   cholesterol + PAPS → cholesterol-sulfate + H+ + PAP  (cytosol)
   Genes: SULT2B1 or SULT1A3
   KEGG R08977; MetaNetX MNXR112464

3525. MAR07949
   cholesterol-sulfate [cytosol] → cholesterol-sulfate [endoplasmic reticulum] Closed in the default model.

3526. Transport of Cholesterol Sulfate, Extracellular Space, within Lipoproteins
   cholesterol-sulfate [cytosol] → cholesterol-sulfate [extracellular]
   Evidence: PMID 10998465

3527. MAR01915
   cholesterol [cytosol] → cholesterol [mitochondria]
   Rhea 39750, 39747 Closed in the default model.

3528. MAR05046
   cholesterol [lysosome] ⇌ cholesterol [mitochondria]
   Genes: STARD3
   Rhea 39750, 39747; MetaNetX MNXR96700

3529. MAR01917
   cholesterol [cytosol] → cholesterol [lysosome]
   Genes: HDLBP or NPC1
   Rhea 39750, 39747; MetaNetX MNXR96700 Closed in the default model.

3530. MAR05045
   cholesterol [lysosome] ⇌ cholesterol [endoplasmic reticulum]
   Rhea 39750, 39747

3531. MAR01530
   cholesterol [cytosol] ⇌ cholesterol [endoplasmic reticulum]
   Rhea 39750, 39747

3532. Cholesterol Intracellular Transport
   cholesterol [endoplasmic reticulum] → cholesterol [mitochondria]
   Evidence: PMID 12370263, 12770731
   Rhea 39750, 39747; MetaNetX MNXR96700 Closed in the default model.

3533. ATP-Binding Cassette (ABC) Tcdb:3.A.1.204.5
   ATP [endoplasmic reticulum] + cholesterol [endoplasmic reticulum] + H2O [endoplasmic reticulum] → ADP [endoplasmic reticulum] + cholesterol [extracellular] + H+ [endoplasmic reticulum] + Pi [endoplasmic reticulum]
   Genes: ABCG5 and ABCG8
   Evidence: PMID 15209530
   Rhea 39052, 39051; MetaNetX MNXR96713 Closed in the default model.

3534. MAR01916
   cholesterol [cytosol] → cholesterol [Golgi apparatus]
   Genes: HDLBP or NPC1
   Rhea 39750, 39747 Closed in the default model.

3535. MAR08661
   ATP [cytosol] + cholesterol [Golgi apparatus] + H2O [cytosol] → ADP [cytosol] + cholesterol [cytosol] + H+ [cytosol] + Pi [cytosol]
   Genes: ABCA1
   Rhea 39052, 39051; MetaNetX MNXR96717 Closed in the default model.

3536. MAR04321
   fructose [cytosol] ⇌ fructose [extracellular]
   Genes: SLC2A9 or SLC2A11 or SLC2A8 or SLC2A5 or SLC2A2 or SLC2A7
   Evidence: PMID 12750891
   MetaNetX MNXR99663

3537. MAR08872
   fructose [extracellular] + Na+ [extracellular] → fructose [cytosol] + Na+ [cytosol]
   Genes: SLC5A9
   MetaNetX MNXR99667 Closed in the default model.

3538. MAR04844, EC 2.3.1.85
   adenosine [cytosol] + inosine [extracellular] ⇌ adenosine [extracellular] + inosine [cytosol]
   Genes: FASN
   Evidence: PMID 1550832, 8438778
   MetaNetX MNXR105392

3539. MAR04845
   adenosine [extracellular] + Na+ [extracellular] → adenosine [cytosol] + Na+ [cytosol]
   Genes: SLC28A2 or SLC28A1 or SLC28A3
   Evidence: PMID 12856181, 10772724
   MetaNetX MNXR95462 Closed in the default model.

3540. MAR05032
   adenosine [cytosol] → adenosine [extracellular]
   Genes: SLC29A1 or SLC29A4 or SLC29A2
   Evidence: PMID 12838422, 12006583, 14747464, 16595656, 17187757, 17279066, 7479738
   MetaNetX MNXR95460 Closed in the default model.

3541. MAR06355
   adenosine [extracellular] + 2 Na+ [extracellular] → adenosine [cytosol] + 2 Na+ [cytosol]
   Genes: SLC28A3
   Evidence: PMID 12856181
   MetaNetX MNXR95463 Closed in the default model.

3542. MAR05031
   adenosine [cytosol] ⇌ adenosine [mitochondria]
   Genes: SLC29A1
   Evidence: PMID 12838422, 12006583, 14747464, 16595656, 17187757, 17279066, 7479738
   MetaNetX MNXR95460

3543. MAR07714
   adenosine [cytosol] → adenosine [lysosome]
   Genes: SLC29A3
   MetaNetX MNXR95460 Closed in the default model.

3544. Adenosine Transport Cnt3
   adenosine [extracellular] + H+ [extracellular] → adenosine [cytosol] + H+ [cytosol]
   Genes: SLC29A4 or SLC28A3
   Rhea 29990, 29987; MetaNetX MNXR95461 Closed in the default model.

3545. MAR05042
   inosine [cytosol] → inosine [extracellular]
   Genes: SLC29A1 or SLC29A2
   Evidence: PMID 12838422, 12006583, 14747464, 16595656, 17187757, 17279066, 7479738
   MetaNetX MNXR100849 Closed in the default model.

3546. MAR06353
   inosine [extracellular] + Na+ [extracellular] → inosine [cytosol] + Na+ [cytosol]
   Genes: SLC28A2 or SLC28A3
   Evidence: PMID 12856181, 10772724
   MetaNetX MNXR100851 Closed in the default model.

3547. MAR06357
   inosine [extracellular] + 2 Na+ [extracellular] → inosine [cytosol] + 2 Na+ [cytosol]
   Genes: SLC28A3
   Evidence: PMID 12856181
   MetaNetX MNXR100852 Closed in the default model.

3548. Inosine Transport in via Proton Symport, Reversible
   H+ [extracellular] + inosine [extracellular] → H+ [cytosol] + inosine [cytosol]
   Genes: SLC28A3
   Rhea 29214, 29211; MetaNetX MNXR100850 Closed in the default model.

3549. MAR04861
   inositol [cytosol] ⇌ inositol [extracellular]
   Genes: SLC2A13
   Evidence: PMID 10785372, 1313850, 1992775, 3085711, 7822436, 8240303
   Rhea 60367, 60364; MetaNetX MNXR100841

3550. MAR08911
   inositol [extracellular] + Na+ [extracellular] → inositol [cytosol] + Na+ [cytosol]
   Genes: SLC5A3
   MetaNetX MNXR100840

3551. MAR04860
   inositol [cytosol] → inositol [endoplasmic reticulum]
   Evidence: PMID 10785372, 1313850, 1992775, 3085711, 7822436, 8240303
   MetaNetX MNXR100848

3552. MAR08912
   inositol [extracellular] + 2 Na+ [extracellular] → inositol [cytosol] + 2 Na+ [cytosol]
   Genes: SLC5A11 or SLC5A3
   MetaNetX MNXR100847

3553. MAR09611
   H+ [extracellular] + inositol [extracellular] → H+ [cytosol] + inositol [cytosol]
   Genes: SLC2A13 Closed in the default model.

3554. MAR04958
   ribose [cytosol] ⇌ ribose [extracellular]
   Evidence: PMID 15234337
   MetaNetX MNXR104036

3555. Ribose Transport in via Proton Symporter
   H+ [extracellular] + ribose [extracellular] → H+ [cytosol] + ribose [cytosol]
   Evidence: PMID 15234337
   MetaNetX MNXR104037 Closed in the default model.

3556. MAR04983
   Na+ [extracellular] + thymidine [extracellular] → Na+ [cytosol] + thymidine [cytosol]
   Genes: SLC28A1
   Evidence: PMID 12856181, 10772724
   MetaNetX MNXR104819 Closed in the default model.

3557. MAR05034
   thymidine [cytosol] → thymidine [extracellular]
   Genes: SLC29A1 or SLC29A2
   Evidence: PMID 12838422, 12006583, 14747464, 16595656, 17187757, 17279066, 7479738
   MetaNetX MNXR104821 Closed in the default model.

3558. MAR06356
   2 Na+ [extracellular] + thymidine [extracellular] → 2 Na+ [cytosol] + thymidine [cytosol]
   Genes: SLC28A3
   Evidence: PMID 12856181
   MetaNetX MNXR104820 Closed in the default model.

3559. MAR05033
   thymidine [cytosol] ⇌ thymidine [mitochondria]
   Genes: SLC29A1
   Evidence: PMID 12838422, 12006583, 14747464, 16595656, 17187757, 17279066, 7479738
   MetaNetX MNXR104821

3560. MAR07726
   thymidine [cytosol] → thymidine [lysosome]
   Genes: SLC29A3
   MetaNetX MNXR104821 Closed in the default model.

3561. Thymidine Transport in via Proton Symport Reversible
   H+ [extracellular] + thymidine [extracellular] ⇌ H+ [cytosol] + thymidine [cytosol]
   Genes: SLC28A3
   Rhea 29958, 29955; MetaNetX MNXR104818

3562. MAR04989
   nicotinate [cytosol] ⇌ nicotinate [extracellular]
   Evidence: PMID 17928533
   MetaNetX MNXR101808

3563. Transport of Nicotinate
   H+ [extracellular] + nicotinate [extracellular] → H+ [cytosol] + nicotinate [cytosol]
   Genes: SLC22A13
   Evidence: PMID 18411268, 15728713
   MetaNetX MNXR101858 Closed in the default model.

3564. Nicotinate Transport by Smct1
   Na+ [extracellular] + nicotinate [extracellular] → Na+ [cytosol] + nicotinate [cytosol]
   Genes: SLC5A8 Closed in the default model.

3565. MAR04992
   creatine [cytosol] ⇌ creatine [extracellular]
   Genes: SLC6A8
   Evidence: PMID 11165387, 12110547, 12145274, 15918910, 3896131, 9386672
   MetaNetX MNXR96886

3566. MAR08429
   creatine [extracellular] + 2 Na+ [extracellular] → creatine [cytosol] + 2 Na+ [cytosol]
   Genes: SLC6A8
   MetaNetX MNXR96886 Closed in the default model.

3567. MAR08428
   creatine [cytosol] → creatine [mitochondria]
   MetaNetX MNXR96892 Closed in the default model.

3568. MAR05003
   cytidine [cytosol] → cytidine [extracellular]
   Genes: SLC29A1 or SLC29A2
   Evidence: PMID 12838422, 12006583, 14747464, 16595656, 17187757, 17279066, 7479738
   MetaNetX MNXR97043 Closed in the default model.

3569. MAR05038
   cytidine [extracellular] + Na+ [extracellular] → cytidine [cytosol] + Na+ [cytosol]
   Genes: SLC28A1
   Evidence: PMID 12856181, 10772724
   MetaNetX MNXR97045 Closed in the default model.

3570. MAR07723
   cytidine [cytosol] ⇌ cytidine [mitochondria]
   Genes: SLC29A1
   MetaNetX MNXR97043

3571. MAR08447
   cytidine [cytosol] → cytidine [nucleus]
   MetaNetX MNXR97047 Closed in the default model.

3572. MAR07722
   cytidine [cytosol] → cytidine [lysosome]
   Genes: SLC29A3
   MetaNetX MNXR97043 Closed in the default model.

3573. MAR06361
   cytidine [extracellular] + 2 Na+ [extracellular] → cytidine [cytosol] + 2 Na+ [cytosol]
   Genes: SLC28A3
   Evidence: PMID 12856181
   MetaNetX MNXR97046

3574. Cytidine Transport in via Proton Symport, Reversible
   cytidine [extracellular] + H+ [extracellular] → cytidine [cytosol] + H+ [cytosol]
   Genes: SLC28A3
   Rhea 29986, 29983; MetaNetX MNXR97044 Closed in the default model.

3575. MAR05008
   deoxyuridine [cytosol] ⇌ deoxyuridine [extracellular]
   Genes: SLC29A1 or SLC29A2
   Evidence: PMID 12838422, 12006583, 14747464, 16595656, 17187757, 17279066, 7479738
   MetaNetX MNXR97819

3576. MAR06352
   deoxyuridine [extracellular] + Na+ [extracellular] → deoxyuridine [cytosol] + Na+ [cytosol]
   Genes: SLC28A2 or SLC28A1 or SLC28A3
   Evidence: PMID 12856181, 10772724
   MetaNetX MNXR106295 Closed in the default model.

3577. MAR08868
   deoxyuridine [cytosol] → deoxyuridine [nucleus]
   MetaNetX MNXR97822 Closed in the default model.

3578. MAR06362
   deoxyuridine [extracellular] + 2 Na+ [extracellular] → deoxyuridine [cytosol] + 2 Na+ [cytosol]
   Genes: SLC28A3
   Evidence: PMID 12856181 Closed in the default model.

3579. MAR05013
   spermine [cytosol] ⇌ spermine [extracellular]
   Genes: SLC22A1
   Evidence: PMID 1526979

3580. Spermine Transport via Proton Antiport
   H+ [cytosol] + spermine [extracellular] → H+ [extracellular] + spermine [cytosol]
   Evidence: PMID 21749716
   MetaNetX MNXR104501 Closed in the default model.

3581. MAR05021
   ascorbate [extracellular] + Na+ [extracellular] → ascorbate [cytosol] + Na+ [cytosol]
   Genes: SLC23A2 or SLC23A1
   Evidence: PMID 14977409
   MetaNetX MNXR96049 Closed in the default model.

3582. MAR08618
   ascorbate [cytosol] → ascorbate [extracellular]
   MetaNetX MNXR96048 Closed in the default model.

3583. MAR06275
   ascorbate [extracellular] + 2 Na+ [extracellular] → ascorbate [cytosol] + 2 Na+ [cytosol]
   Genes: SLC23A2 or SLC23A1
   Evidence: PMID 12845532
   MetaNetX MNXR96050 Closed in the default model.

3584. Transport of L-Ascorbate by Svct1 Or Svct2 Transporter
   ascorbate [extracellular] + ATP [cytosol] + H2O [cytosol] + 2 Na+ [extracellular] → ADP [cytosol] + ascorbate [cytosol] + H+ [cytosol] + 2 Na+ [cytosol] + Pi [cytosol]
   Genes: SLC23A2 or SLC23A1
   Evidence: PMID 18094143, 11396616, 17222174
   MetaNetX MNXR96046 Closed in the default model.